Cardiolipin Biosynthesis CL(i-12:0/14:0/17:0/22:0) (SMP0675733)

Organism: Rattus norvegicus
Category: Metabolite Pathway / Metabolic
Propagated by homology from SMP0230968

Summary:
Cardiolipin (CL) is an important component of the inner mitochondrial membrane where it constitutes about 20% of the total lipid composition. It is essential for the optimal function of numerous enzymes that are involved in mitochondrial energy metabolism (Wikipedia). Cardiolipin biosynthesis occurs mainly in the mitochondria, but there also exists an alternative synthesis route for CDP-diacylglycerol that takes place in the endoplasmic reticulum. This second route may supplement this pathway. All membrane-localized enzymes are coloured dark green in the image. First, dihydroxyacetone phosphate (or glycerone phosphate) from glycolysis is used by the cytosolic enzyme glycerol-3-phosphate dehydrogenase [NAD(+)] to synthesize sn-glycerol 3-phosphate. Second, the mitochondrial outer membrane enzyme glycerol-3-phosphate acyltransferase esterifies an acyl-group to the sn-1 position of sn-glycerol 3-phosphate to form 1-acyl-sn-glycerol 3-phosphate (lysophosphatidic acid or LPA). Third, the enzyme 1-acyl-sn-glycerol-3-phosphate acyltransferase converts LPA into phosphatidic acid (PA or 1,2-diacyl-sn-glycerol 3-phosphate) by esterifying an acyl-group to the sn-2 position of the glycerol backbone. PA is then transferred to the inner mitochondrial membrane to continue cardiolipin synthesis. Fourth, magnesium-dependent phosphatidate cytidylyltransferase catalyzes the conversion of PA into CDP-diacylglycerol. Fifth, CDP-diacylglycerol--glycerol-3-phosphate 3-phosphatidyltransferase synthesizes phosphatidylglycerophosphate (PGP). Sixth, phosphatidylglycerophosphatase and protein-tyrosine phosphatase dephosphorylates PGP to form phosphatidylglycerol (PG). Last, cardiolipin synthase catalyzes the synthesis of cardiolipin by transferring a phosphatidyl group from a second CDP-diacylglycerol to PG. It requires a divalent metal cation cofactor.

References:
PMID 15057822, PMID 22673903, PMID 15489334, PMID 15632090